One subsystem of 568814.3 (emmamglass/PATHGENN), a genome-scale metabolic model of Streptococcus suis BM407: 12 reactions and 12 genes.
The model file names no subsystems; reactions are grouped by the subsystem or pathway that their identifiers have in BiGG, VMH, KEGG or MetaCyc, so a group may be only a fragment of its pathway.
Gene identifiers with a prefix, such as psim:KR76_10670, appear to be sequence matches in KEGG and can belong to other species.

1. 1-Deoxy-D-xylulose-5-phosphate isomeroreductase, EC 1.1.1.267
   2-C-methyl-D-erythritol4-phosphate + NADP <-> 1-deoxy-D-xylulose5-phosphate + NADPH + H+  (cytosol)
   Genes: psim:KR76_10670

2. Hydroxymethylglutaryl-Coa Reductase, EC 1.1.1.88
   Mevalonic acid + 2 NAD + CoA <-> 2 NADH + 2 H+ + HMG-CoA  (cytosol)
   Genes: ssb:SSUBM407_1530

3. Atp:(R)-5-Phosphomevalonate Phosphotransferase, EC 2.7.4.2
   5-phosphomevalonate + ATP + H+ <-> 5-diphosphomevalonate + ADP  (cytosol)
   Genes: ssb:SSUBM407_0262

4. Atp:(R)-5-Diphosphomevalonate Carboxy-Lyase (Adding Atp; Isopentenyl-Diphosphate-Forming), EC 4.1.1.33
   5-diphosphomevalonate + ATP -> Isopentenyldiphosphate + ADP + Phosphate + CO2  (cytosol)
   Genes: ssb:SSUBM407_0261

5. Isopentenylpyrophosphate Isomerase, EC 5.3.3.2
   Isopentenyldiphosphate <-> DMAPP  (cytosol)
   Genes: piv:NCTC13079_01562 or ssb:SSUBM407_0263

6. (2E,6E)-farnesyl diphosphate synthetase, EC 2.5.1.1
   Isopentenyldiphosphate + DMAPP -> PPi + H+ + Geranyldiphosphate  (cytosol)
   Genes: ssb:SSUBM407_1541

7. (2E,6E)-farnesyl diphosphate synthase, EC 2.5.1.10
   Geranyldiphosphate + Isopentenyldiphosphate -> PPi + H+ + Farnesyldiphosphate  (cytosol)
   Genes: ssb:SSUBM407_1541

8. Heppp Synthase, EC 2.5.1.30
   Farnesyldiphosphate + 4 Isopentenyldiphosphate -> all-trans-Heptaprenyl diphosphate + 4 PPi + 4 H+  (cytosol)
   Genes: sth:STH903 or ssb:SSUBM407_1635 or ssus:NJAUSS_1623

9. Trans,Trans-Farnesyl-Diphosphate:Isopentenyl-Diphosphate Farnesyltranstransferase, EC 2.5.1.29
   Isopentenyldiphosphate + Farnesyldiphosphate -> Geranylgeranyl diphosphate + PPi + H+  (cytosol)
   Genes: ssb:SSUBM407_1541

10. Di-Trans,Poly-Cis-Decaprenyl-Diphosphate:Isopentenyl-Diphosphate, EC 2.5.1.31
   trans,trans,cis-Geranylgeranyl diphosphate + 7 Isopentenyldiphosphate -> 7 PPi + 7 H+ + Bactoprenyl diphosphate  (cytosol)
   Genes: ssb:SSUBM407_1826

11. (E)-4-hydroxy-3-methylbut-2-en-1-yl diphosphate reductase, EC 1.17.1.2
   1-Hydroxy-2-methyl-2-butenyl 4-diphosphate + NADH + H+ -> H2O + NAD + DMAPP  (cytosol)
   Genes: sth:STH1670

12. (E)-4-hydroxy-3-methylbut-2-en-1-yl diphosphate reductase, EC 1.17.1.2
   NADPH + H+ + 1-Hydroxy-2-methyl-2-butenyl 4-diphosphate -> H2O + NADP + Isopentenyldiphosphate  (cytosol)
   Genes: sth:STH1670

Subsystem: Terpenoid backbone biosynthesis